blankName (saracardoso/Metabolic_Models): Omega-3 fatty acid metabolism
Organism: Homo sapiens
75 reactions and 53 genes.

reaction | equation | compartment | EC | gene rule | PMID
MAR02472 | H+ + linolenoyl-CoA + NADPH + O2 → (6Z,9Z,12Z,15Z)-octadecatetraenoyl-CoA + 2 H2O + NADP+ | cytosol | 1.14.19.- | FADS2 or FADS1 or FADS3 | - Closed in the default model.
MAR02475 | (6Z,9Z,12Z,15Z)-octadecatetraenoyl-CoA + H+ + malonyl-CoA → 3-keto-eicosa-8,11,14,17-all-cis-tetraenoyl-CoA + CO2 + CoA | cytosol | 2.3.1.199 | ELOVL5 or ELOVL1 or ELOVL4 or ELOVL3 or ELOVL7 or ELOVL6 or ELOVL2 | 10970790, 10970790
MAR02478 | 3-keto-eicosa-8,11,14,17-all-cis-tetraenoyl-CoA + H+ + NADPH → 3(S)-hydroxy-all-cis-8,11,14,17-eicosatetraenoyl-CoA + NADP+ | cytosol | 1.1.1.330 | HSD17B12 | 10970790, 10970790
MAR02480 | 3(S)-hydroxy-all-cis-8,11,14,17-eicosatetraenoyl-CoA → eicosa-(2E,8Z,11Z,14Z,17Z)-pentaenoyl-CoA + H2O | cytosol | 4.2.1.134 | HACD3 or HIGD2A or HACD1 or HACD4 or HACD2 | 10970790, 10970790
MAR02482 | eicosa-(2E,8Z,11Z,14Z,17Z)-pentaenoyl-CoA + H+ + NADPH → (8Z,11Z,14Z,17Z)-eicosatetraenoyl-CoA + NADP+ | cytosol | 1.3.1.93 | TECR or TECRL | 10970790, 10970790
MAR02484 | (8Z,11Z,14Z,17Z)-eicosatetraenoyl-CoA + H+ + NADPH + O2 → (5Z,8Z,11Z,14Z,17Z)-eicosapentaenoyl-CoA + 2 H2O + NADP+ | cytosol | 1.14.19.- | FADS2 or FADS1 or FADS3 | - Closed in the default model.
MAR02486 | (5Z,8Z,11Z,14Z,17Z)-eicosapentaenoyl-CoA + H+ + malonyl-CoA → 3-oxo-docosa-7,10,13,16,19-all-cis-pentaenoyl-CoA + CO2 + CoA | cytosol | 2.3.1.199 | ELOVL5 or ELOVL1 or ELOVL4 or ELOVL3 or ELOVL7 or ELOVL6 or ELOVL2 | 10970790, 10970790
MAR02489 | 3-oxo-docosa-7,10,13,16,19-all-cis-pentaenoyl-CoA + H+ + NADPH → 3(S)-hydroxy-docosa-7,10,13,16,19-all-cis-pentaenoyl-CoA + NADP+ | cytosol | 1.1.1.330 | HSD17B12 | 10970790, 10970790
MAR02491 | 3(S)-hydroxy-docosa-7,10,13,16,19-all-cis-pentaenoyl-CoA → 2-trans-7,10,13,16,19-all-cis-docosahexaenoyl-CoA + H2O | cytosol | 4.2.1.134 | HACD3 or HIGD2A or HACD1 or HACD4 or HACD2 | 10970790, 10970790
MAR02493 | 2-trans-7,10,13,16,19-all-cis-docosahexaenoyl-CoA + H+ + NADPH → (7Z,10Z,13Z,16Z,19Z)-docosapentaenoyl-CoA + NADP+ | cytosol | 1.3.1.93 | TECR or TECRL | 10970790, 10970790
MAR02495 | (7Z,10Z,13Z,16Z,19Z)-docosapentaenoyl-CoA + H+ + NADPH + O2 → (4Z,7Z,10Z,13Z,16Z,19Z)-docosahexaenoyl-CoA + 2 H2O + NADP+ | cytosol | - | - | - Closed in the default model.
MAR02497 | (7Z,10Z,13Z,16Z,19Z)-docosapentaenoyl-CoA + H+ + malonyl-CoA → 3-oxo-tetracosa-9,12,15,18,21-all-cis-pentaenoyl-CoA + CO2 + CoA | cytosol | 2.3.1.199 | ELOVL5 or ELOVL1 or ELOVL4 or ELOVL3 or ELOVL7 or ELOVL6 or ELOVL2 | 10970790, 10970790
MAR02499 | 3-oxo-tetracosa-9,12,15,18,21-all-cis-pentaenoyl-CoA + H+ + NADPH → 3(S)-hydroxy-tetracosa-9,12,15,18,21-all-cis-pentaenoyl-CoA + NADP+ | cytosol | 1.1.1.330 | HSD17B12 | 10970790, 10970790
MAR02501 | 3(S)-hydroxy-tetracosa-9,12,15,18,21-all-cis-pentaenoyl-CoA → 2-trans-9,12,15,18,21-all-cis-tetracosahexaenoyl-CoA + H2O | cytosol | 4.2.1.134 | HACD3 or HIGD2A or HACD1 or HACD4 or HACD2 | 10970790, 10970790
MAR02503 | 2-trans-9,12,15,18,21-all-cis-tetracosahexaenoyl-CoA + H+ + NADPH → (9Z,12Z,15Z,18Z,21Z)-tetracosapentaenoyl-CoA + NADP+ | cytosol | 1.3.1.93 | TECR or TECRL | 10970790, 10970790
MAR02505 | (9Z,12Z,15Z,18Z,21Z)-tetracosapentaenoyl-CoA + H+ + NADH + O2 → (6Z,9Z,12Z,15Z,18Z,21Z)-tetracosahexaenoyl-CoA + 2 H2O + NAD+ | cytosol | 1.14.19.3 | FADS2 or FADS1 or FADS3 | - Closed in the default model.
MAR02515 | (8Z,11Z,14Z,17Z)-eicosatetraenoyl-CoA + H+ + malonyl-CoA → 3-oxo-docosa-10,13,16,19-all-cis-tetraenoyl-CoA + CO2 + CoA | cytosol | 2.3.1.199 | ELOVL5 or ELOVL1 or ELOVL4 or ELOVL3 or ELOVL7 or ELOVL6 or ELOVL2 | 10970790, 10970790
MAR02516 | 3-oxo-docosa-10,13,16,19-all-cis-tetraenoyl-CoA + H+ + NADPH → 3(S)-hydroxy-docosa-10,13,16,19-all-cis-tetraenoyl-CoA + NADP+ | cytosol | 1.1.1.330 | HSD17B12 | 10970790, 10970790
MAR02518 | 3(S)-hydroxy-docosa-10,13,16,19-all-cis-tetraenoyl-CoA → H2O + trans,cis,cis,cis,cis-2,10,13,16,19-docosapentaenoyl-CoA | cytosol | 4.2.1.134 | HACD3 or HIGD2A or HACD1 or HACD4 or HACD2 | 10970790, 10970790
MAR02520 | H+ + NADPH + trans,cis,cis,cis,cis-2,10,13,16,19-docosapentaenoyl-CoA → 10,13,16,19-docosatetraenoyl-CoA + NADP+ | cytosol | 1.3.1.93 | TECR or TECRL | 10970790, 10970790
MAR02522 | 10,13,16,19-docosatetraenoyl-CoA + H+ + malonyl-CoA → 3-oxo-tetracosa-12,15,18,21-all-cis-tetraenoyl-CoA + CO2 + CoA | cytosol | 2.3.1.199 | ELOVL5 or ELOVL1 or ELOVL4 or ELOVL3 or ELOVL7 or ELOVL6 or ELOVL2 | 10970790, 10970790
MAR02524 | 3-oxo-tetracosa-12,15,18,21-all-cis-tetraenoyl-CoA + H+ + NADPH → 3(S)-hydroxy-tetracosa-12,15,18,21-all-cis-tetraenoyl-CoA + NADP+ | cytosol | 1.1.1.330 | HSD17B12 | 10970790, 10970790
MAR02526 | 3(S)-hydroxy-tetracosa-12,15,18,21-all-cis-tetraenoyl-CoA → H2O + trans,cis,cis,cis,cis-2,12,15,18,21-tetracosapentaenoyl-CoA | cytosol | 4.2.1.134 | HACD3 or HIGD2A or HACD1 or HACD4 or HACD2 | 10970790, 10970790
MAR02528 | H+ + NADPH + trans,cis,cis,cis,cis-2,12,15,18,21-tetracosapentaenoyl-CoA → 12,15,18,21-tetracosatetraenoyl-CoA + NADP+ | cytosol | 1.3.1.93 | TECR or TECRL | 10970790, 10970790
MAR02510 | (6Z,9Z,12Z,15Z,18Z,21Z)-tetracosahexaenoyl-CoA + O2 → delta2-THA-CoA + H2O2 | peroxisome | 1.3.3.6 | ACOX3 or ACOX1 | 11734209, 11734209
MAR02511 | delta2-THA-CoA + H2O → 3-hydroxy-THA-CoA | peroxisome | 4.2.1.17 | HADHA and EHHADH and ECI1 and ECI2 | 11734209, 11734209
MAR02512 | 3-hydroxy-THA-CoA + NAD+ → 3-keto-THA-CoA + H+ + NADH | peroxisome | 1.1.1.35, 1.1.1.211 | ACAA1 and EHHADH and HSD17B4 | 11734209, 11734209
MAR02513 | 3-keto-THA-CoA + CoA → (4Z,7Z,10Z,13Z,16Z,19Z)-docosahexaenoyl-CoA + acetyl-CoA | peroxisome | 2.3.1.16 | ACAA1 and MYO5B | 11734209, 11734209
MAR02530 | H+ + linolenoyl-CoA + malonyl-CoA → 3-oxoeicosa-cis,cis,cis-11,14,17-trienoyl-CoA + CO2 + CoA | cytosol | 2.3.1.199 | ELOVL5 or ELOVL1 or ELOVL4 or ELOVL3 or ELOVL7 or ELOVL6 or ELOVL2 | 10970790, 10970790
MAR02533 | 3-oxoeicosa-cis,cis,cis-11,14,17-trienoyl-CoA + H+ + NADPH → (3S)-hydroxy-eicosa-cis,cis,cis-11,14,17-trienoyl-CoA + NADP+ | cytosol | 1.1.1.330 | HSD17B12 | 10970790, 10970790
MAR02535 | (3S)-hydroxy-eicosa-cis,cis,cis-11,14,17-trienoyl-CoA → H2O + trans,cis,cis,cis-2,11,14,17-eicosatetraenoyl-CoA | cytosol | 4.2.1.134 | HACD3 or HIGD2A or HACD1 or HACD4 or HACD2 | 10970790, 10970790
MAR02537 | H+ + NADPH + trans,cis,cis,cis-2,11,14,17-eicosatetraenoyl-CoA → (11Z,14Z,17Z)-eicosatrienoyl-CoA + NADP+ | cytosol | 1.3.1.93 | TECR or TECRL | 10970790, 10970790
MAR02540 | (11Z,14Z,17Z)-eicosatrienoyl-CoA + H+ + malonyl-CoA → 3-oxo-docosa-13,16,19-all-cis-trienoyl-CoA + CO2 + CoA | cytosol | 2.3.1.199 | ELOVL5 or ELOVL1 or ELOVL4 or ELOVL3 or ELOVL7 or ELOVL6 or ELOVL2 | 10970790, 10970790
MAR02541 | 3-oxo-docosa-13,16,19-all-cis-trienoyl-CoA + H+ + NADPH → 3(S)-hydroxy-docosa-13,16,19-all-cis-trienoyl-CoA + NADP+ | cytosol | 1.1.1.330 | HSD17B12 | 10970790, 10970790
MAR02542 | 3(S)-hydroxy-docosa-13,16,19-all-cis-trienoyl-CoA → H2O + trans,cis,cis,cis-2,13,16,19-docosatetraenoyl-CoA | cytosol | 4.2.1.134 | HACD3 or HIGD2A or HACD1 or HACD4 or HACD2 | 10970790, 10970790
MAR02543 | H+ + NADPH + trans,cis,cis,cis-2,13,16,19-docosatetraenoyl-CoA → 13,16,19-docosatrienoyl-CoA + NADP+ | cytosol | 1.3.1.93 | TECR or TECRL | 10970790, 10970790
MAR02544 | EPA + O2 → 5(S)-HpEPE | cytosol | 1.13.11.34 | ALOX5 | 10617998
MAR02545 | 5(S)-HEPE + H2O ⇌ 5(S)-HpEPE + 2 H+ | cytosol | - | - | 6330066
MAR02549 | 5(S)-HpEPE ⇌ H2O + leukotriene A5 | cytosol | - | - | 8847485
MAR02550 | H2O + leukotriene A5 → 5,12-dihydroxy-(6E)-LTB5 | cytosol | - | - | 8847485
MAR02551 | H2O + leukotriene A5 ⇌ leukotriene B5 | cytosol | 3.3.2.6 | LTA4H | 6330066, 6096400
MAR02553 | H+ + leukotriene B5 + NADPH + O2 → 20-hydroxy-LTB5 + H2O + NADP+ | cytosol | 1.14.13.30 | CYP4F11 or CYP4F22 or CYP4F2 or CYP4F8 or CYP4F3 | 8847485
MAR02552 | GSH + leukotriene A5 ⇌ leukotriene C5 | cytosol | 4.4.1.20 | LTC4S | 6096400, 6330066
MAR02556 | H2O + leukotriene C5 ⇌ glutamate + leukotriene D5 | cytosol | 2.3.2.2 | GGT5 or GGT1 or GGTLC2 or GGT7 or GGT2P or GGT6 or GGTLC3 | 6096400, 6330066
MAR02546 | 5(S)-HEPE + NADP+ ⇌ 5-oxo-EPE + H+ + NADPH | cytosol | 1.1.1.184 | DHRS4 or CBR1 or CBR3 | 8847485
MAR02548 | 5(S)-HEPE + NADP+ ⇌ 5-oxo-EPE + H+ + NADPH | peroxisome | 1.1.1.184 | DHRS4 or CBR1 or CBR3 | 8847485
MAR02555 | H+ + leukotriene B5 + NADPH + O2 → 20-hydroxy-LTB5 + H2O + NADP+ | endoplasmic reticulum | 1.14.13.30 | CYP4F11 or CYP4F22 or CYP4F2 or CYP4F8 or CYP4F3 | 8847485
MAR02557 | EPA + O2 → 15(R)-HpEPE | cytosol | 1.14.99.1 | PTGS2 or PTGS1 | 11034610
MAR02558 | 15(R)-HpEPE → 15(S)-HpEPE | cytosol | - | - | - Closed in the default model.
MAR02560 | 15(R)-HEPE + H2O ⇌ 15(R)-HpEPE + 2 H+ | cytosol | - | - | -
MAR02559 | 15(S)-HEPE + H2O → 15(S)-HpEPE + 2 H+ | cytosol | - | - | 11034610 Closed in the default model.
MAR02561 | 15(R)-HEPE + O2 → 5(S),6(S)-epoxy-15(R)-HEPE + H2O | cytosol | 1.13.11.34 | ALOX5 | -
MAR02562 | 5(S),6(S)-epoxy-15(R)-HEPE + H2O → 15-epi-lipoxin B5 | cytosol | 3.3.2.9, 3.3.2.10 | EPHX2 or EPHX1 | 11034610
MAR02563 | 5(S),6(S)-epoxy-15(R)-HEPE + H2O → 15-epi-lipoxin A5 | cytosol | 3.3.2.9, 3.3.2.10 | EPHX2 or EPHX1 | 11034610
MAR02565 | EPA + O2 → 5(S)-HpEPE | nucleus | 1.13.11.34 | ALOX5 | 10617998
MAR02566 | EPA + O2 → 15(R)-HpEPE | nucleus | 1.14.99.1 | PTGS2 or PTGS1 | 11034610
MAR02567 | 15(R)-HEPE + H2O ⇌ 15(R)-HpEPE + 2 H+ | nucleus | - | - | -
MAR02568 | 15(R)-HEPE + O2 → 5(S),6(S)-epoxy-15(R)-HEPE + H2O | nucleus | 1.13.11.34 | ALOX5 | 11034610
MAR02570 | EPA + O2 → 15(R)-HpEPE | endoplasmic reticulum | 1.14.99.1 | PTGS2 or PTGS1 | 11034610
MAR02571 | 15(R)-HEPE + H2O ⇌ 15(R)-HpEPE + 2 H+ | endoplasmic reticulum | - | - | -
MAR02572 | 15(R)-HEPE + O2 → 5(S),6(S)-epoxy-15(R)-HEPE + H2O | endoplasmic reticulum | 1.13.11.34 | ALOX5 | 11034610
MAR02573 | 5(S),6(S)-epoxy-15(R)-HEPE + H2O → 15-epi-lipoxin A5 | endoplasmic reticulum | 3.3.2.9, 3.3.2.10 | EPHX2 or EPHX1 | 11034610
MAR02574 | 5(S),6(S)-epoxy-15(R)-HEPE + H2O → 15-epi-lipoxin B5 | endoplasmic reticulum | 3.3.2.9, 3.3.2.10 | EPHX2 or EPHX1 | 11034610
MAR02576 | EPA + O2 → 15(R)-HpEPE | peroxisome | 1.14.99.1 | PTGS2 or PTGS1 | 11034610
MAR02577 | 15(R)-HEPE + H2O ⇌ 15(R)-HpEPE + 2 H+ | peroxisome | - | - | -
MAR02578 | 15(R)-HEPE + O2 → 5(S),6(S)-epoxy-15(R)-HEPE + H2O | peroxisome | 1.13.11.34 | ALOX5 | -
MAR02579 | 5(S),6(S)-epoxy-15(R)-HEPE + H2O → 15-epi-lipoxin A5 | peroxisome | 3.3.2.9, 3.3.2.10 | EPHX2 or EPHX1 | 11034610
MAR02580 | 5(S),6(S)-epoxy-15(R)-HEPE + H2O → 15-epi-lipoxin B5 | peroxisome | 3.3.2.9, 3.3.2.10 | EPHX2 or EPHX1 | 11034610
MAR02581 | EPA + H+ + NADPH + 2 O2 → H2O + NADP+ + PGH3 | cytosol | 1.14.99.1 | PTGS2 or PTGS1 or TBCB | - Closed in the default model.
MAR02583 | PGH3 → prostaglandin E3 | cytosol | 5.3.99.3 | PTGES3 or PTGES2 or PTGES | 12234478 Closed in the default model.
MAR02582 | EPA + H+ + NADPH + 2 O2 → H2O + NADP+ + PGH3 | nucleus | 1.14.99.1 | PTGS2 or PTGS1 or TBCB | - Closed in the default model.
MAR02584 | PGH3 → prostaglandin E3 | nucleus | 5.3.99.3 | PTGES3 or PTGES2 or PTGES | 12234478 Closed in the default model.
MAR02586 | (18R)-HEPE + O2 → 5,6-epoxy,(18R)-HEPE + H2O | cytosol | 1.13.11.34 | ALOX5 | -
MAR02587 | 5,12,18R-TriHEPE ⇌ 5,6-epoxy,(18R)-HEPE + H2O | cytosol | - | - | 11034610
MAR02588 | (18R)-hydroxy-(5Z,8Z,11Z,14Z,16E)-eicosapentaenoic acid + O2 ⇌ 5,6-epoxy,(18R)-HEPE + H2O | cytosol | 1.13.11.34 | ALOX5 | 11034610

Genes: FADS2, FADS1, FADS3, ELOVL5, ELOVL1, ELOVL4, ELOVL3, ELOVL7, ELOVL6, ELOVL2, HSD17B12, HACD3, HIGD2A, HACD1, HACD4, HACD2, TECR, TECRL, ACOX3, ACOX1, HADHA, EHHADH, ECI1, ECI2, ACAA1, HSD17B4, MYO5B, ALOX5, DHRS4, CBR1, CBR3, LTA4H, LTC4S, CYP4F11, CYP4F22, CYP4F2, CYP4F8, CYP4F3, GGT5, GGT1, GGTLC2, GGT7, GGT2P, GGT6, GGTLC3, PTGS2, PTGS1, EPHX2, EPHX1, TBCB, PTGES3, PTGES2, PTGES